Pathway: Biosynthesis of secondary metabolites - Actinomyces sp. HMT 175
KEGG pathway achn01110
Organism: Actinomyces sp. HMT 175 (Prokaryotes > Bacteria > Actinomycetota > Actinomyces)
Derived from the reference map by orthology, which does not show that the pathway is active here.
Only part of this genome's gene assignments is listed here.
Class: Pathway map

Valine/isoleucine biosynthesis, pyruvate => valine / 2-oxobutanoate => isoleucine (module M00019, complete in this genome)
1. Pyruvate <=> (S)-2-Acetolactate. (S)-2-Acetolactate + CO2 <=> 2 Pyruvate (R00226, EC 2.2.1.6). Catalysed by acetolactate synthase I/III small subunit: ilvN (JJJ14_04080).
2. (S)-2-Acetolactate <=> 3-Hydroxy-3-methyl-2-oxobutanoic acid (R05071, EC 1.1.1.86). Catalysed by ketol-acid reductoisomerase: ilvC (JJJ14_04085).
3. 3-Hydroxy-3-methyl-2-oxobutanoic acid <=> (R)-2,3-Dihydroxy-3-methylbutanoate. (R)-2,3-Dihydroxy-3-methylbutanoate + NADP+ <=> 3-Hydroxy-3-methyl-2-oxobutanoic acid + NADPH + H+ (R04440, EC 1.1.1.86). Catalysed by ketol-acid reductoisomerase: ilvC.
* Alternative to steps 2-3: (S)-2-Acetolactate => (R)-2,3-Dihydroxy-3-methylbutanoate. (R)-2,3-Dihydroxy-3-methylbutanoate + NADP+ <=> (S)-2-Acetolactate + NADPH + H+ (R04439, EC 1.1.1.86). Catalysed by ketol-acid reductoisomerase: ilvC.
4. (R)-2,3-Dihydroxy-3-methylbutanoate <=> 3-Methyl-2-oxobutanoic acid. (R)-2,3-Dihydroxy-3-methylbutanoate <=> 3-Methyl-2-oxobutanoic acid + H2O (R04441, EC 4.2.1.9). Catalysed by dihydroxy-acid dehydratase: ilvD (JJJ14_10845).
5. 3-Methyl-2-oxobutanoic acid <=> L-Valine. L-Valine + 2-Oxoglutarate <=> 3-Methyl-2-oxobutanoic acid + L-Glutamate (R01214, EC 2.6.1.42). Catalysed by branched-chain amino acid aminotransferase: JJJ14_04115.
6. New starting compound: 2-Oxobutanoate <=> (S)-2-Aceto-2-hydroxybutanoate. Pyruvate + 2-Oxobutanoate <=> (S)-2-Aceto-2-hydroxybutanoate + CO2 (R08648, EC 2.2.1.6). Catalysed by acetolactate synthase I/III small subunit: ilvN.
7. (S)-2-Aceto-2-hydroxybutanoate <=> (R)-3-Hydroxy-3-methyl-2-oxopentanoate (R05069, EC 1.1.1.86). Catalysed by ketol-acid reductoisomerase: ilvC.
8. (R)-3-Hydroxy-3-methyl-2-oxopentanoate <=> (R)-2,3-Dihydroxy-3-methylpentanoate. (R)-2,3-Dihydroxy-3-methylpentanoate + NADP+ <=> (R)-3-Hydroxy-3-methyl-2-oxopentanoate + NADPH + H+ (R05068, EC 1.1.1.86). Catalysed by ketol-acid reductoisomerase: ilvC.
9. (R)-2,3-Dihydroxy-3-methylpentanoate <=> (S)-3-Methyl-2-oxopentanoic acid. (R)-2,3-Dihydroxy-3-methylpentanoate <=> (S)-3-Methyl-2-oxopentanoic acid + H2O (R05070, EC 4.2.1.9). Catalysed by dihydroxy-acid dehydratase: ilvD.
10. (S)-3-Methyl-2-oxopentanoic acid <=> L-Isoleucine. L-Isoleucine + 2-Oxoglutarate <=> (S)-3-Methyl-2-oxopentanoic acid + L-Glutamate (R02199, EC 2.6.1.42). Catalysed by branched-chain amino acid aminotransferase: JJJ14_04115.

Histidine biosynthesis, PRPP => histidine (module M00026, complete in this genome)
1. 5-Phospho-alpha-D-ribose 1-diphosphate <=> 1-(5-Phospho-D-ribosyl)-ATP. Reaction R01071.
2. 1-(5-Phospho-D-ribosyl)-ATP <=> Phosphoribosyl-AMP. 1-(5-Phospho-D-ribosyl)-ATP + H2O <=> Phosphoribosyl-AMP + Diphosphate (R04035, EC 3.6.1.31). Catalysed by phosphoribosyl-ATP pyrophosphohydrolase: JJJ14_06460.
3. Phosphoribosyl-AMP <=> 5-(5-Phospho-D-ribosylaminoformimino)-1-(5-phosphoribosyl)-imidazole-4-carboxamide. Phosphoribosyl-AMP + H2O <=> 5-(5-Phospho-D-ribosylaminoformimino)-1-(5-phosphoribosyl)-imidazole-4-carboxamide (R04037, EC 3.5.4.19). Catalysed by phosphoribosyl-AMP cyclohydrolase: hisI (JJJ14_06000).
4. 5-(5-Phospho-D-ribosylaminoformimino)-1-(5-phosphoribosyl)-imidazole-4-carboxamide <=> N-(5'-Phospho-D-1'-ribulosylformimino)-5-amino-1-(5''-phospho-D-ribosyl)-4-imidazolecarboxamide. Reaction R04640.
5. N-(5'-Phospho-D-1'-ribulosylformimino)-5-amino-1-(5''-phospho-D-ribosyl)-4-imidazolecarboxamide <=> D-erythro-1-(Imidazol-4-yl)glycerol 3-phosphate. N-(5'-Phospho-D-1'-ribulosylformimino)-5-amino-1-(5''-phospho-D-ribosyl)-4-imidazolecarboxamide + L-Glutamine <=> D-erythro-1-(Imidazol-4-yl)glycerol 3-phosphate + 1-(5'-Phosphoribosyl)-5-amino-4-imidazolecarboxamide + L-Glutamate (R04558, EC 4.3.2.10). Catalysed by imidazole glycerol-phosphate synthase subunit HisF: hisF (JJJ14_05985); imidazole glycerol-phosphate synthase subunit HisH: hisH (JJJ14_07645).
6. D-erythro-1-(Imidazol-4-yl)glycerol 3-phosphate <=> 3-(Imidazol-4-yl)-2-oxopropyl phosphate. D-erythro-1-(Imidazol-4-yl)glycerol 3-phosphate <=> 3-(Imidazol-4-yl)-2-oxopropyl phosphate + H2O (R03457, EC 4.2.1.19). Catalysed by imidazoleglycerol-phosphate dehydratase: hisB (JJJ14_07660).
7. 3-(Imidazol-4-yl)-2-oxopropyl phosphate <=> L-Histidinol phosphate. Reaction R03243.
8. L-Histidinol phosphate <=> L-Histidinol. L-Histidinol phosphate + H2O <=> L-Histidinol + Orthophosphate (R03013, EC 3.1.3.15). Catalysed by histidinol-phosphatase: hisN (JJJ14_09395).
9. L-Histidinol <=> L-Histidinal. L-Histidinol + NAD+ <=> L-Histidinal + NADH + H+ (R03012, EC 1.1.1.23). Catalysed by histidinol dehydrogenase: hisD (JJJ14_07710).
10. L-Histidinal <=> L-Histidine. L-Histidinal + H2O + NAD+ <=> L-Histidine + NADH + H+ (R01163, EC 1.1.1.23). Catalysed by histidinol dehydrogenase: hisD.

C5 isoprenoid biosynthesis, non-mevalonate pathway (module M00096, complete in this genome)
1. D-Glyceraldehyde 3-phosphate + Pyruvate <=> 1-Deoxy-D-xylulose 5-phosphate. Reaction R05636.
2. 1-Deoxy-D-xylulose 5-phosphate <=> 2-C-Methyl-D-erythritol 4-phosphate. Reaction R05688.
3. 2-C-Methyl-D-erythritol 4-phosphate <=> 4-(Cytidine 5'-diphospho)-2-C-methyl-D-erythritol. 2-C-Methyl-D-erythritol 4-phosphate + CTP <=> 4-(Cytidine 5'-diphospho)-2-C-methyl-D-erythritol + Diphosphate (R05633, EC 2.7.7.60). Catalysed by 2-C-methyl-D-erythritol 4-phosphate cytidylyltransferase: JJJ14_01465.
4. 4-(Cytidine 5'-diphospho)-2-C-methyl-D-erythritol <=> 2-Phospho-4-(cytidine 5'-diphospho)-2-C-methyl-D-erythritol. Reaction R05634.
5. 2-Phospho-4-(cytidine 5'-diphospho)-2-C-methyl-D-erythritol <=> 2-C-Methyl-D-erythritol 2,4-cyclodiphosphate. Reaction R05637.
6. 2-C-Methyl-D-erythritol 2,4-cyclodiphosphate <=> 1-Hydroxy-2-methyl-2-butenyl 4-diphosphate. 2-C-Methyl-D-erythritol 2,4-cyclodiphosphate + 2 Reduced ferredoxin <=> 1-Hydroxy-2-methyl-2-butenyl 4-diphosphate + H2O + 2 Oxidized ferredoxin (R08689, EC 1.17.7.1). Catalysed by (E)-4-hydroxy-3-methylbut-2-enyl-diphosphate synthase: ispG (JJJ14_08060). Alternatively: 1-Hydroxy-2-methyl-2-butenyl 4-diphosphate + H2O + Oxidized flavodoxin <=> 2-C-Methyl-D-erythritol 2,4-cyclodiphosphate + Reduced flavodoxin (R10859, EC 1.17.7.3). Catalysed by (E)-4-hydroxy-3-methylbut-2-enyl-diphosphate synthase: ispG.
7. 1-Hydroxy-2-methyl-2-butenyl 4-diphosphate <=> Isopentenyl diphosphate. Reaction R05884.
8. Isopentenyl diphosphate <=> Dimethylallyl diphosphate (R01123, EC 5.3.3.2). Catalysed by isopentenyl-diphosphate Delta-isomerase: JJJ14_08040.

C10-C20 isoprenoid biosynthesis, bacteria (module M00364, complete in this genome)
1. Dimethylallyl diphosphate + Isopentenyl diphosphate <=> Geranyl diphosphate. Dimethylallyl diphosphate + Isopentenyl diphosphate <=> Diphosphate + Geranyl diphosphate (R01658, EC 2.5.1.1). Catalysed by geranylgeranyl diphosphate synthase, type I: JJJ14_05620.
2. Geranyl diphosphate + Isopentenyl diphosphate <=> trans,trans-Farnesyl diphosphate. Geranyl diphosphate + Isopentenyl diphosphate <=> Diphosphate + trans,trans-Farnesyl diphosphate (R02003, EC 2.5.1.10). Catalysed by geranylgeranyl diphosphate synthase, type I: JJJ14_05620.
3. trans,trans-Farnesyl diphosphate + Isopentenyl diphosphate <=> Geranylgeranyl diphosphate. trans,trans-Farnesyl diphosphate + Isopentenyl diphosphate <=> Diphosphate + Geranylgeranyl diphosphate (R02061, EC 2.5.1.29). Catalysed by geranylgeranyl diphosphate synthase, type I: JJJ14_05620.

Pantothenate biosynthesis, valine/L-aspartate => pantothenate (module M00119, complete in this genome)
1. L-Valine <=> 3-Methyl-2-oxobutanoic acid. Reaction R01214 (JJJ14_04115), as in step 5 of module M00019.
2. 3-Methyl-2-oxobutanoic acid <=> 2-Dehydropantoate. 5,10-Methylenetetrahydrofolate + 3-Methyl-2-oxobutanoic acid + H2O <=> Tetrahydrofolate + 2-Dehydropantoate (R01226, EC 2.1.2.11). Catalysed by 3-methyl-2-oxobutanoate hydroxymethyltransferase: panB (JJJ14_07085).
3. 2-Dehydropantoate <=> (R)-Pantoate. Reaction R02472.
4. New starting compound: L-Aspartate <=> beta-Alanine. Reaction R00489.
5. (R)-Pantoate + beta-Alanine <=> Pantothenate. ATP + (R)-Pantoate + beta-Alanine <=> AMP + Diphosphate + Pantothenate (R02473, EC 6.3.2.1). Catalysed by pantoate--beta-alanine ligase: panC (JJJ14_02335).

Leucine biosynthesis, 2-oxoisovalerate => 2-oxoisocaproate (module M00432, complete in this genome)
1. 3-Methyl-2-oxobutanoic acid + Acetyl-CoA <=> alpha-Isopropylmalate. alpha-Isopropylmalate + CoA <=> Acetyl-CoA + 3-Methyl-2-oxobutanoic acid + H2O (R01213, EC 2.3.3.13). Catalysed by 2-isopropylmalate synthase: leuA (JJJ14_05455).
2. alpha-Isopropylmalate <=> (2R,3S)-3-Isopropylmalate. alpha-Isopropylmalate <=> 2-Isopropylmaleate + H2O (R03968, EC 4.2.1.33). Catalysed by 3-isopropylmalate/(R)-2-methylmalate dehydratase large subunit: leuC (JJJ14_04785); 3-isopropylmalate/(R)-2-methylmalate dehydratase small subunit: leuD (JJJ14_04790). Then: (2R,3S)-3-Isopropylmalate <=> 2-Isopropylmaleate + H2O (R04001, EC 4.2.1.33). Catalysed by 3-isopropylmalate/(R)-2-methylmalate dehydratase large subunit: leuC; 3-isopropylmalate/(R)-2-methylmalate dehydratase small subunit: leuD.
3. (2R,3S)-3-Isopropylmalate => 4-Methyl-2-oxopentanoate. Reaction R04426 then R01652.

Cysteine biosynthesis, serine => cysteine (module M00021, complete in this genome)
1. L-Serine <=> O-Acetyl-L-serine. L-Serine + Acetyl-CoA <=> O-Acetyl-L-serine + CoA (R00586, EC 2.3.1.30). Catalysed by serine O-acetyltransferase: cysE (JJJ14_08585).
2. O-Acetyl-L-serine + Hydrogen sulfide <=> L-Cysteine. O-Acetyl-L-serine + Hydrogen sulfide <=> L-Cysteine + Acetate (R00897, EC 2.5.1.47). Catalysed by cysteine synthase: cysK (JJJ14_08580).

Trehalose biosynthesis, D-glucose-1P => trehalose (module M00565, partly present)
1. D-Glucose 1-phosphate <=> ADP-glucose. ATP + D-Glucose 1-phosphate <=> Diphosphate + ADP-glucose (R00948, EC 2.7.7.27). Catalysed by glucose-1-phosphate adenylyltransferase: glgC (JJJ14_05520).
2. ADP-glucose <=> Amylose. Reaction R02421.
3. Amylose <=> Starch (R02110, EC 2.4.1.18). Catalysed by 1,4-alpha-glucan branching enzyme: glgB (JJJ14_08910).
4. Starch <=> Maltodextrin. Starch + n H2O <=> (n+1) Maltodextrin (R11261, EC 3.2.1.68). Catalysed by isoamylase: glgX (JJJ14_06935), glgX (JJJ14_08885).
5. Maltodextrin <=> 1-alpha-D-[(1->4)-alpha-D-Glucosyl](n-1)-alpha-D-glucopyranoside (R01824, EC 5.4.99.15). Catalysed by (1->4)-alpha-D-glucan 1-alpha-D-glucosylmutase: treY (JJJ14_06940).
6. 1-alpha-D-[(1->4)-alpha-D-Glucosyl](n-1)-alpha-D-glucopyranoside <=> alpha,alpha-Trehalose. 1-alpha-D-[(1->4)-alpha-D-Glucosyl](n-1)-alpha-D-glucopyranoside + H2O <=> alpha,alpha-Trehalose + Maltodextrin (R11256, EC 3.2.1.141). Catalysed by maltooligosyltrehalose trehalohydrolase: treZ (JJJ14_06945).

C5 isoprenoid biosynthesis, mevalonate pathway (module M00095, partly present)
1. Acetyl-CoA <=> Acetoacetyl-CoA. Reaction R00238.
2. Acetoacetyl-CoA + Acetyl-CoA <=> (S)-3-Hydroxy-3-methylglutaryl-CoA. Reaction R01978.
3. (S)-3-Hydroxy-3-methylglutaryl-CoA <=> (R)-Mevalonate. Reaction R02082.
4. (R)-Mevalonate <=> (R)-5-Phosphomevalonate. ATP + (R)-Mevalonate <=> ADP + (R)-5-Phosphomevalonate (R02245, EC 2.7.1.36). Catalysed by mevalonate kinase: mvk (JJJ14_08025).
5. (R)-5-Phosphomevalonate <=> (R)-5-Diphosphomevalonate. ATP + (R)-5-Phosphomevalonate <=> ADP + (R)-5-Diphosphomevalonate (R03245, EC 2.7.4.2). Catalysed by phosphomevalonate kinase: JJJ14_08035.
6. (R)-5-Diphosphomevalonate <=> Isopentenyl diphosphate. ATP + (R)-5-Diphosphomevalonate <=> ADP + Orthophosphate + Isopentenyl diphosphate + CO2 (R01121, EC 4.1.1.33). Catalysed by diphosphomevalonate decarboxylase: mvaD (JJJ14_08030).
7. Isopentenyl diphosphate <=> Dimethylallyl diphosphate. Reaction R01123 (JJJ14_08040), as in step 8 of module M00096.

Ornithine-ammonia cycle (module M00978, partly present)
1. Ammonia <=> L-Glutamine. Reaction R00253.
2. L-Glutamine <=> Carbamoyl phosphate. 2 ATP + L-Glutamine + HCO3- + H2O <=> 2 ADP + Orthophosphate + L-Glutamate + Carbamoyl phosphate (R00575, EC 6.3.5.5). Catalysed by carbamoyl-phosphate synthase large subunit: carB (JJJ14_06605); carbamoyl-phosphate synthase small subunit: carA (JJJ14_06610).
3. Carbamoyl phosphate <=> L-Citrulline. Carbamoyl phosphate + L-Ornithine <=> Orthophosphate + L-Citrulline (R01398, EC 2.1.3.3). Catalysed by ornithine carbamoyltransferase: argF (JJJ14_06540).
4. L-Citrulline <=> N-(L-Arginino)succinate. Reaction R01954.
5. N-(L-Arginino)succinate <=> L-Arginine. N-(L-Arginino)succinate <=> Fumarate + L-Arginine (R01086, EC 4.3.2.1). Catalysed by argininosuccinate lyase: argH (JJJ14_07490).
6. L-Arginine <=> CO2 + Ammonia. Reaction R13308.

Further reactions
* Isochorismate <=> 2-Succinyl-5-enolpyruvyl-6-hydroxy-3-cyclohexene-1-carboxylate. Isochorismate + 2-Oxoglutarate <=> 2-Succinyl-5-enolpyruvyl-6-hydroxy-3-cyclohexene-1-carboxylate + CO2 (R08165, EC 2.2.1.9). Catalysed by 2-succinyl-5-enolpyruvyl-6-hydroxy-3-cyclohexene-1-carboxylate synthase: menD (JJJ14_10100).
* 2-Succinylbenzoate <=> 2-Succinylbenzoyl-CoA. ATP + 2-Succinylbenzoate + CoA <=> AMP + Diphosphate + 2-Succinylbenzoyl-CoA (R04030, EC 6.2.1.26). Catalysed by o-succinylbenzoate---CoA ligase: JJJ14_10260.
* 2-Succinylbenzoyl-CoA <=> 1,4-Dihydroxy-2-naphthoyl-CoA. 2-Succinylbenzoyl-CoA <=> 1,4-Dihydroxy-2-naphthoyl-CoA + H2O (R07263, EC 4.1.3.36). Catalysed by naphthoate synthase: JJJ14_10210.
* 5-Aminolevulinate <=> Porphobilinogen. 2 5-Aminolevulinate <=> Porphobilinogen + 2 H2O (R00036, EC 4.2.1.24). Catalysed by porphobilinogen synthase: hemB (JJJ14_01005).
* Porphobilinogen <=> Hydroxymethylbilane. 4 Porphobilinogen + H2O <=> Hydroxymethylbilane + 4 Ammonia (R00084, EC 2.5.1.61). Catalysed by hydroxymethylbilane synthase: hemC (JJJ14_01015).
* Glycine <=> L-Serine. 5,10-Methylenetetrahydrofolate + Glycine + H2O <=> Tetrahydrofolate + L-Serine (R00945, EC 2.1.2.1). Catalysed by glycine hydroxymethyltransferase: JJJ14_03655.
* Glycine <=> Ammonia. Glycine + Tetrahydrofolate + NAD+ <=> 5,10-Methylenetetrahydrofolate + Ammonia + CO2 + NADH + H+ (R01221, EC 1.4.1.27). Catalysed by glycine cleavage system P protein (glycine dehydrogenase): gcvP (JJJ14_04690); dihydrolipoyl dehydrogenase: lpdA (JJJ14_07000); glycine cleavage system H protein: gcvH (JJJ14_04680).
* 2,5-Diamino-6-(5-phospho-D-ribosylamino)pyrimidin-4(3H)-one <=> 5-Amino-6-(5'-phosphoribosylamino)uracil. 2,5-Diamino-6-(5-phospho-D-ribosylamino)pyrimidin-4(3H)-one + H2O <=> 5-Amino-6-(5'-phosphoribosylamino)uracil + Ammonia (R03459, EC 3.5.4.26). Catalysed by diaminohydroxyphosphoribosylaminopyrimidine deaminase / 5-amino-6-(5-phosphoribosylamino)uracil reductase: ribD (JJJ14_05225).
* 5-Amino-6-(5'-phosphoribosylamino)uracil <=> 5-Amino-6-(5'-phospho-D-ribitylamino)uracil. 5-Amino-6-(5'-phospho-D-ribitylamino)uracil + NADP+ <=> 5-Amino-6-(5'-phosphoribosylamino)uracil + NADPH + H+ (R03458, EC 1.1.1.193). Catalysed by diaminohydroxyphosphoribosylaminopyrimidine deaminase / 5-amino-6-(5-phosphoribosylamino)uracil reductase: ribD.
* D-Fructose 6-phosphate <=> D-Mannose 6-phosphate. D-Mannose 6-phosphate <=> D-Fructose 6-phosphate (R00772, EC 5.3.1.8). Catalysed by mannose-6-phosphate isomerase: manA (JJJ14_09625).
* D-Mannose 6-phosphate <=> D-Mannose 1-phosphate (R01818, EC 5.4.2.8). Catalysed by phosphomannomutase: JJJ14_03800.
* D-Mannose 1-phosphate <=> GDP-mannose. GTP + D-Mannose 1-phosphate <=> Diphosphate + GDP-mannose (R00885, EC 2.7.7.13). Catalysed by mannose-1-phosphate guanylyltransferase: JJJ14_03730.
* Uroporphyrinogen III <=> Precorrin 2. 2 S-Adenosyl-L-methionine + Uroporphyrinogen III <=> 2 S-Adenosyl-L-homocysteine + Precorrin 2 (R03194, EC 2.1.1.107). Catalysed by uroporphyrin-III C-methyltransferase: cobA (JJJ14_08410).
* Indoleglycerol phosphate <=> Indole. Indoleglycerol phosphate <=> Indole + D-Glyceraldehyde 3-phosphate (R02340, EC 4.2.1.20). Catalysed by tryptophan synthase alpha chain: trpA (JJJ14_05270); tryptophan synthase beta chain: trpB (JJJ14_05275).
* meso-2,6-Diaminoheptanedioate <=> L-Lysine. meso-2,6-Diaminoheptanedioate <=> L-Lysine + CO2 (R00451, EC 4.1.1.20). Catalysed by diaminopimelate decarboxylase: lysA (JJJ14_09165).
* Shikimate 3-phosphate <=> 5-O-(1-Carboxyvinyl)-3-phosphoshikimate. Phosphoenolpyruvate + Shikimate 3-phosphate <=> Orthophosphate + 5-O-(1-Carboxyvinyl)-3-phosphoshikimate (R03460, EC 2.5.1.19). Catalysed by 3-phosphoshikimate 1-carboxyvinyltransferase: aroA (JJJ14_09245).
* 5-O-(1-Carboxyvinyl)-3-phosphoshikimate <=> Chorismate. 5-O-(1-Carboxyvinyl)-3-phosphoshikimate <=> Chorismate + Orthophosphate (R01714, EC 4.2.3.5). Catalysed by chorismate synthase: aroC (JJJ14_06665).
* Citrate <=> cis-Aconitate. Citrate <=> cis-Aconitate + H2O (R01325, EC 4.2.1.3). Catalysed by aconitate hydratase A / 2-methylisocitrate dehydratase: acnA (JJJ14_05735).
* cis-Aconitate <=> Isocitrate. Isocitrate <=> cis-Aconitate + H2O (R01900, EC 4.2.1.3). Catalysed by aconitate hydratase A / 2-methylisocitrate dehydratase: acnA.
* Indoleglycerol phosphate <=> L-Tryptophan. L-Serine + Indoleglycerol phosphate <=> L-Tryptophan + D-Glyceraldehyde 3-phosphate + H2O (R02722, EC 4.2.1.20). Catalysed by tryptophan synthase alpha chain: trpA; tryptophan synthase beta chain: trpB.
* dTDP-glucose <=> dTDP-4-oxo-6-deoxy-D-glucose. dTDP-glucose <=> dTDP-4-oxo-6-deoxy-D-glucose + H2O (R06513, EC 4.2.1.46). Catalysed by dTDP-glucose 4,6-dehydratase: rfbB (JJJ14_09725).
* Prephenate <=> Phenylpyruvate. Prephenate <=> Phenylpyruvate + H2O + CO2 (R01373, EC 4.2.1.51). Catalysed by prephenate dehydratase: pheA (JJJ14_00695).
* Phenylpyruvate <=> L-Phenylalanine. L-Phenylalanine + 2-Oxoglutarate <=> Phenylpyruvate + L-Glutamate (R00694, EC 2.6.1.1). Catalysed by aspartate aminotransferase: JJJ14_02675.
* L-Arogenate <=> L-Phenylalanine. L-Arogenate <=> L-Phenylalanine + H2O + CO2 (R00691, EC 4.2.1.51). Catalysed by prephenate dehydratase: pheA.
* trans,trans-Farnesyl diphosphate <=> di-trans,poly-cis-Undecaprenyl diphosphate. trans,trans-Farnesyl diphosphate + 8 Isopentenyl diphosphate <=> di-trans,poly-cis-Undecaprenyl diphosphate + 8 Diphosphate (R06447, EC 2.5.1.31). Catalysed by undecaprenyl diphosphate synthase: uppS (JJJ14_05465).
* Malonyl-CoA <=> Dodecanoyl-[acyl-carrier protein]. Malonyl-CoA + Acetyl-CoA <=> Dodecanoyl-[acyl-carrier protein] (R11671). Catalysed by 3-oxoacyl-[acyl-carrier protein] reductase: JJJ14_01165.
* L-Aspartate <=> Oxaloacetate. L-Aspartate + 2-Oxoglutarate <=> Oxaloacetate + L-Glutamate (R00355, EC 2.6.1.1). Catalysed by aspartate aminotransferase: JJJ14_02675.
* Phosphoenolpyruvate + Glycerone <=> Pyruvate + Glycerone phosphate (R01012, EC 2.7.1.121). Catalysed by phosphoenolpyruvate---glycerone phosphotransferase subunit DhaK: dhaK (JJJ14_02605).
* Pyruvate <=> Phosphoenolpyruvate. ATP + Pyruvate <=> ADP + Phosphoenolpyruvate (R00200, EC 2.7.1.40). Catalysed by pyruvate kinase: pyk (JJJ14_06015).
* Pyruvate <=> Acetyl-CoA. Pyruvate + CoA + NAD+ <=> Acetyl-CoA + CO2 + NADH + H+ (R00209, EC 1.2.1.104). Catalysed by pyruvate dehydrogenase E1 component: aceE (JJJ14_07190); dihydrolipoyl dehydrogenase: lpdA; pyruvate dehydrogenase E2 component (dihydrolipoyllysine-residue acetyltransferase): sucB (JJJ14_07005).
* Oxaloacetate <=> Phosphoenolpyruvate. GTP + Oxaloacetate <=> GDP + Phosphoenolpyruvate + CO2 (R00431, EC 4.1.1.32). Catalysed by phosphoenolpyruvate carboxykinase (GTP): JJJ14_01760.
* Oxaloacetate <=> Phosphoenolpyruvate. ITP + Oxaloacetate <=> IDP + Phosphoenolpyruvate + CO2 (R00726, EC 4.1.1.32). Catalysed by phosphoenolpyruvate carboxykinase (GTP): JJJ14_01760.
* L-Tyrosine <=> 3-(4-Hydroxyphenyl)pyruvate. L-Tyrosine + 2-Oxoglutarate <=> 3-(4-Hydroxyphenyl)pyruvate + L-Glutamate (R00734, EC 2.6.1.1). Catalysed by aspartate aminotransferase: JJJ14_02675.
* Isopentenyl diphosphate + Geranyl diphosphate <=> 2-cis,6-trans-Farnesyl diphosphate. Geranyl diphosphate + Isopentenyl diphosphate <=> 2-cis,6-trans-Farnesyl diphosphate + Diphosphate (R08528, EC 2.5.1.68). Catalysed by short-chain Z-isoprenyl diphosphate synthase: uppS (JJJ14_10760).
* Dimethylallyl diphosphate <=> tRNA containing 6-isopentenyladenosine. Dimethylallyl diphosphate + tRNA adenine <=> Diphosphate + tRNA containing 6-isopentenyladenosine (R01122, EC 2.5.1.75). Catalysed by tRNA dimethylallyltransferase: miaA (JJJ14_04710).
* 2-Oxoglutarate <=> Succinyl-CoA. 2-Oxoglutarate + CoA + NAD+ <=> Succinyl-CoA + CO2 + NADH + H+ (R08549, EC 1.2.1.105). Catalysed by dihydrolipoyl dehydrogenase: lpdA.
* L-Glutamate <=> L-Glutamyl 5-phosphate. ATP + L-Glutamate <=> ADP + L-Glutamyl 5-phosphate (R00239, EC 2.7.2.11). Catalysed by glutamate 5-kinase: proB (JJJ14_04945).
* N-Acetyl-L-glutamate <=> N-Acetyl-L-glutamate 5-phosphate. ATP + N-Acetyl-L-glutamate <=> ADP + N-Acetyl-L-glutamate 5-phosphate (R02649, EC 2.7.2.8). Catalysed by acetylglutamate kinase: argB (JJJ14_07515).
* L-Serine <=> Pyruvate. L-Serine <=> Pyruvate + Ammonia (R00220, EC 4.3.1.19). Catalysed by threonine dehydratase: JJJ14_10660.
* L-Serine <=> O-Phospho-L-serine. O-Phospho-L-serine + H2O <=> L-Serine + Orthophosphate (R00582, EC 3.1.3.3). Catalysed by phosphoserine phosphatase: serB (JJJ14_05515).
* O-Phospho-L-serine <=> 3-Phosphonooxypyruvate. O-Phospho-L-serine + 2-Oxoglutarate <=> 3-Phosphonooxypyruvate + L-Glutamate (R04173, EC 2.6.1.52). Catalysed by phosphoserine aminotransferase: serC (JJJ14_12400).
* L-Cystathionine <=> L-Homocysteine. L-Cystathionine + H2O <=> L-Homocysteine + Ammonia + Pyruvate (R01286, EC 4.4.1.13). Catalysed by cysteine-S-conjugate beta-lyase: JJJ14_00460.
* 2-(2'-Methylthio)ethylmalic acid <=> 3-(2'-Methylthio)ethylmalic acid (R08620, EC 4.2.1.170). Catalysed by 3-isopropylmalate/(R)-2-methylmalate dehydratase large subunit: leuC.
* 2-Oxo-5-methylthiopentanoic acid <=> Homomethionine. 2-Oxo-5-methylthiopentanoic acid + L-Amino acid <=> Homomethionine + 2-Oxo acid (R08622, EC 2.6.1.-). Catalysed by branched-chain amino acid aminotransferase: JJJ14_04115.
* L-Homocysteine <=> L-Methionine. 5-Methyltetrahydropteroyltri-L-glutamate + L-Homocysteine <=> Tetrahydropteroyltri-L-glutamate + L-Methionine (R04405, EC 2.1.1.14). Catalysed by 5-methyltetrahydropteroyltriglutamate--homocysteine methyltransferase: metE (JJJ14_07715).
* L-Homocysteine <=> L-Methionine. S-Methyl-L-methionine + L-Homocysteine <=> 2 L-Methionine (R11063, EC 2.1.1.10). Catalysed by homocysteine S-methyltransferase: mmuM (JJJ14_04500).
* D-Glycerate <=> 2-Phospho-D-glycerate. D-Glycerate + ATP <=> 2-Phospho-D-glycerate + ADP (R08572, EC 2.7.1.165). Catalysed by glycerate 2-kinase: JJJ14_00725, JJJ14_07280.
* 2-Phospho-D-glycerate <=> Phosphoenolpyruvate. 2-Phospho-D-glycerate <=> Phosphoenolpyruvate + H2O (R00658, EC 4.2.1.11). Catalysed by enolase 1/2/3: eno (JJJ14_10925).
* Ammonia <=> L-Glutamine. L-Glutamine + H2O <=> L-Glutamate + Ammonia (R00256, EC 3.5.1.2, 6.3.5.5). Catalysed by carbamoyl-phosphate synthase large subunit: carB; carbamoyl-phosphate synthase small subunit: carA; phosphoribosylformylglycinamidine synthase subunit PurQ / glutaminase: purQ (JJJ14_01825).
* L-Proline <=> (S)-1-Pyrroline-5-carboxylate. L-Proline + NAD+ <=> (S)-1-Pyrroline-5-carboxylate + NADH + H+ (R01248, EC 1.5.1.2). Catalysed by pyrroline-5-carboxylate reductase: proC (JJJ14_08385).
* L-Proline <=> (S)-1-Pyrroline-5-carboxylate. L-Proline + NADP+ <=> (S)-1-Pyrroline-5-carboxylate + NADPH + H+ (R01251, EC 1.5.1.2). Catalysed by pyrroline-5-carboxylate reductase: proC.
* ATP + Glycerol <=> ADP + sn-Glycerol 3-phosphate (R00847, EC 2.7.1.30). Catalysed by glycerol kinase: glpK (JJJ14_02505).
* ADP <=> ATP. ATP + NDP <=> ADP + Nucleoside triphosphate (R00331, EC 2.7.4.6). Catalysed by nucleoside-diphosphate kinase: ndk (JJJ14_08270).
* D-Ribulose 5-phosphate <=> D-Xylulose 5-phosphate (R01529, EC 5.1.3.1). Catalysed by ribulose-phosphate 3-epimerase: rpe (JJJ14_06515).
* D-Fructose 1,6-bisphosphate <=> Glycerone phosphate + D-Glyceraldehyde 3-phosphate (R01068, EC 4.1.2.13). Catalysed by fructose-bisphosphate aldolase, class II: fbaA (JJJ14_01695).
* D-Glyceraldehyde 3-phosphate <=> Glycerone phosphate (R01015, EC 5.3.1.1). Catalysed by triosephosphate isomerase (TIM): JJJ14_06170.
* D-Glyceraldehyde 3-phosphate <=> 3-Phospho-D-glyceroyl phosphate. D-Glyceraldehyde 3-phosphate + Orthophosphate + NAD+ <=> 3-Phospho-D-glyceroyl phosphate + NADH + H+ (R01061, EC 1.2.1.12). Catalysed by glyceraldehyde 3-phosphate dehydrogenase (phosphorylating): gap (JJJ14_06160).
* D-Glyceraldehyde 3-phosphate + D-Fructose 6-phosphate <=> D-Erythrose 4-phosphate + D-Xylulose 5-phosphate. D-Fructose 6-phosphate + D-Glyceraldehyde 3-phosphate <=> D-Erythrose 4-phosphate + D-Xylulose 5-phosphate (R01067, EC 2.2.1.1). Catalysed by transketolase: JJJ14_02575.
* D-Glyceraldehyde 3-phosphate + Sedoheptulose 7-phosphate <=> D-Xylulose 5-phosphate + D-Ribose 5-phosphate. Sedoheptulose 7-phosphate + D-Glyceraldehyde 3-phosphate <=> D-Ribose 5-phosphate + D-Xylulose 5-phosphate (R01641, EC 2.2.1.1). Catalysed by transketolase: JJJ14_02575.
* D-Ribose 5-phosphate <=> D-Ribulose 5-phosphate (R01056, EC 5.3.1.6). Catalysed by ribose 5-phosphate isomerase B: JJJ14_10555.
* 2-Oxoadipate <=> Glutaryl-CoA. 2-Oxoadipate + CoA + NAD+ <=> Glutaryl-CoA + CO2 + NADH + H+ (R01933, EC 1.2.1.-). Catalysed by dihydrolipoyl dehydrogenase: lpdA.
* Indole <=> L-Tryptophan. L-Serine + Indole <=> L-Tryptophan + H2O (R00674, EC 4.2.1.20). Catalysed by tryptophan synthase alpha chain: trpA; tryptophan synthase beta chain: trpB.
* S-Adenosyl-L-methionine <=> S-Adenosylmethioninamine. S-Adenosyl-L-methionine + H+ <=> S-Adenosylmethioninamine + CO2 (R00178, EC 4.1.1.50). Catalysed by S-adenosylmethionine decarboxylase: JJJ14_07330.
* L-Arginine <=> L-Citrulline. L-Arginine + H2O <=> L-Citrulline + Ammonia (R00552, EC 3.5.3.6). Catalysed by arginine deiminase: JJJ14_06535, JJJ14_10190.
* (S)-Malate <=> Fumarate. (S)-Malate <=> Fumarate + H2O (R01082, EC 4.2.1.2). Catalysed by fumarate hydratase, class II: fumC (JJJ14_03925).
* D-Glucose 1-phosphate <=> alpha-D-Glucose 6-phosphate (R00959, EC 5.4.2.2). Catalysed by phosphoglucomutase: JJJ14_00605.
* alpha-D-Glucose 6-phosphate <=> beta-D-Glucose 6-phosphate (R02739, EC 5.3.1.9). Catalysed by glucose-6-phosphate isomerase: pgi (JJJ14_06230).
* D-Glucono-1,5-lactone 6-phosphate <=> 6-Phospho-D-gluconate. D-Glucono-1,5-lactone 6-phosphate + H2O <=> 6-Phospho-D-gluconate (R02035, EC 3.1.1.31). Catalysed by 6-phosphogluconolactonase: pgl (JJJ14_06265).
* 6-Phospho-D-gluconate <=> D-Ribulose 5-phosphate. 6-Phospho-D-gluconate + NADP+ <=> D-Ribulose 5-phosphate + CO2 + NADPH + H+ (R01528, EC 1.1.1.44). Catalysed by 6-phosphogluconate dehydrogenase: gndA (JJJ14_06280).
* 6-Phospho-D-gluconate <=> D-Ribulose 5-phosphate. 6-Phospho-D-gluconate + NAD+ <=> D-Ribulose 5-phosphate + CO2 + NADH + H+ (R10221, EC 1.1.1.343). Catalysed by 6-phosphogluconate dehydrogenase: gndA.
* alpha-D-Glucose 6-phosphate <=> beta-D-Fructose 6-phosphate (R02740, EC 5.3.1.9). Catalysed by glucose-6-phosphate isomerase: pgi.
* alpha-D-Glucose 6-phosphate <=> D-Fructose 6-phosphate (R13199, EC 5.3.1.9). Catalysed by glucose-6-phosphate isomerase: pgi.
* D-Glucose 1-phosphate <=> D-Glucose 6-phosphate (R08639, EC 5.4.2.2). Catalysed by phosphoglucomutase: JJJ14_00605.
* D-Glucose 6-phosphate <=> D-Fructose 6-phosphate (R00771, EC 5.3.1.9). Catalysed by glucose-6-phosphate isomerase: pgi.
* Starch <=> D-Glucose 1-phosphate. Starch + Orthophosphate <=> Amylose + D-Glucose 1-phosphate (R02111, EC 2.4.1.1). Catalysed by 4-alpha-glucanotransferase: malQ (JJJ14_08650).
* Starch <=> Maltose + Dextrin. Starch <=> Dextrin + Maltose (R02112, EC 3.2.1.1). Catalysed by alpha-amylase: JJJ14_03495; maltose alpha-D-glucosyltransferase / alpha-amylase: treS (JJJ14_08900).
* Maltodextrin <=> Maltose. Maltodextrin + H2O <=> Maltose (R11262, EC 3.2.1.1). Catalysed by alpha-amylase: JJJ14_03495; maltose alpha-D-glucosyltransferase / alpha-amylase: treS.
* Succinate <=> Succinyl-CoA. ATP + Succinate + CoA <=> ADP + Orthophosphate + Succinyl-CoA (R00405, EC 6.2.1.5). Catalysed by succinyl-CoA synthetase alpha subunit: sucD (JJJ14_09010); succinyl-CoA synthetase beta subunit: sucC (JJJ14_09015).
* Succinate <=> Fumarate. Quinone + Succinate <=> Hydroquinone + Fumarate (R02164, EC 1.3.5.1). Catalysed by succinate dehydrogenase flavoprotein subunit: JJJ14_03125.
* L-Threonine <=> 2-Oxobutanoate. L-Threonine <=> 2-Oxobutanoate + Ammonia (R00996, EC 4.3.1.19). Catalysed by threonine dehydratase: JJJ14_10660.
* Aminofructose 6-phosphate <=> Iminoerythrose 4-phosphate. Aminofructose 6-phosphate + D-Ribose 5-phosphate <=> Iminoerythrose 4-phosphate + Sedoheptulose 7-phosphate (R06590, EC 2.2.1.1). Catalysed by transketolase: JJJ14_02575.
* IMP <=> 1-(5'-Phosphoribosyl)-5-formamido-4-imidazolecarboxamide. IMP + H2O <=> 1-(5'-Phosphoribosyl)-5-formamido-4-imidazolecarboxamide (R01127, EC 3.5.4.10). Catalysed by phosphoribosylaminoimidazolecarboxamide formyltransferase / IMP cyclohydrolase: purH (JJJ14_08990).
* IMP <=> Xanthosine 5'-phosphate. IMP + NAD+ + H2O <=> Xanthosine 5'-phosphate + NADH + H+ (R01130, EC 1.1.1.205). Catalysed by IMP dehydrogenase: JJJ14_03200.
* Xanthosine 5'-phosphate <=> Xanthine. Xanthosine 5'-phosphate + Diphosphate <=> Xanthine + 5-Phospho-alpha-D-ribose 1-diphosphate (R02142, EC 2.4.2.8). Catalysed by hypoxanthine phosphoribosyltransferase: hpt (JJJ14_02250).
* Xanthosine <=> Xanthine. Xanthosine + Orthophosphate <=> Xanthine + alpha-D-Ribose 1-phosphate (R02297, EC 2.4.2.1). Catalysed by purine-nucleoside phosphorylase: deoD (JJJ14_05120).
* Sulfate <=> Adenylyl sulfate. ATP + Sulfate <=> Diphosphate + Adenylyl sulfate (R00529, EC 2.7.7.4). Catalysed by sulfate adenylyltransferase subunit 2: cysD (JJJ14_08400).
* (S)-Lactate <=> Pyruvate. (S)-Lactate + NAD+ <=> Pyruvate + NADH + H+ (R00703, EC 1.1.1.27). Catalysed by L-lactate dehydrogenase: JJJ14_04755.
* 5-Phosphoribosylamine <=> 5-Phospho-alpha-D-ribose 1-diphosphate. 5-Phosphoribosylamine + Diphosphate + L-Glutamate <=> L-Glutamine + 5-Phospho-alpha-D-ribose 1-diphosphate + H2O (R01072, EC 2.4.2.14). Catalysed by amidophosphoribosyltransferase: purF (JJJ14_01935).
* L-Leucine <=> 4-Methyl-2-oxopentanoate. L-Leucine + 2-Oxoglutarate <=> 4-Methyl-2-oxopentanoate + L-Glutamate (R01090, EC 2.6.1.42). Catalysed by branched-chain amino acid aminotransferase: JJJ14_04115.
* beta-D-Glucose <=> beta-D-Glucose 6-phosphate. Polyphosphate + beta-D-Glucose <=> Polyphosphate + beta-D-Glucose 6-phosphate (R02187, EC 2.7.1.63). Catalysed by polyphosphate glucokinase: JJJ14_11205.
* alpha-D-Glucose <=> alpha-D-Glucose 6-phosphate. Polyphosphate + alpha-D-Glucose <=> Polyphosphate + alpha-D-Glucose 6-phosphate (R02189, EC 2.7.1.63). Catalysed by polyphosphate glucokinase: JJJ14_11205.
* 5-Phosphoribosylamine <=> 5'-Phosphoribosylglycinamide. ATP + 5-Phosphoribosylamine + Glycine <=> ADP + Orthophosphate + 5'-Phosphoribosylglycinamide (R04144, EC 6.3.4.13). Catalysed by phosphoribosylamine---glycine ligase: purD (JJJ14_01800).
* 5'-Phosphoribosyl-N-formylglycinamide <=> 2-(Formamido)-N1-(5'-phosphoribosyl)acetamidine. ATP + 5'-Phosphoribosyl-N-formylglycinamide + L-Glutamine + H2O <=> ADP + Orthophosphate + 2-(Formamido)-N1-(5'-phosphoribosyl)acetamidine + L-Glutamate (R04463, EC 6.3.5.3). Catalysed by phosphoribosylformylglycinamidine synthase subunit PurS: purS (JJJ14_01820); phosphoribosylformylglycinamidine synthase subunit PurQ / glutaminase: purQ; phosphoribosylformylglycinamidine synthase subunit PurL: purL (JJJ14_01860).
* 5-Carboxyamino-1-(5-phospho-D-ribosyl)imidazole <=> 1-(5-Phospho-D-ribosyl)-5-amino-4-imidazolecarboxylate (R07405, EC 5.4.99.18). Catalysed by 5-(carboxyamino)imidazole ribonucleotide mutase: purE (JJJ14_09835).
* 1-(5'-Phosphoribosyl)-5-amino-4-(N-succinocarboxamide)-imidazole <=> 1-(5'-Phosphoribosyl)-5-amino-4-imidazolecarboxamide. 1-(5'-Phosphoribosyl)-5-amino-4-(N-succinocarboxamide)-imidazole <=> Fumarate + 1-(5'-Phosphoribosyl)-5-amino-4-imidazolecarboxamide (R04559, EC 4.3.2.2). Catalysed by adenylosuccinate lyase: purB (JJJ14_00530).
* 1-(5'-Phosphoribosyl)-5-amino-4-imidazolecarboxamide <=> 1-(5'-Phosphoribosyl)-5-formamido-4-imidazolecarboxamide. 10-Formyltetrahydrofolate + 1-(5'-Phosphoribosyl)-5-amino-4-imidazolecarboxamide <=> Tetrahydrofolate + 1-(5'-Phosphoribosyl)-5-formamido-4-imidazolecarboxamide (R04560, EC 2.1.2.3). Catalysed by phosphoribosylaminoimidazolecarboxamide formyltransferase / IMP cyclohydrolase: purH.
* dTDP-6-deoxy-beta-L-talose <=> dTDP-L-rhamnose (R10279, EC 5.1.3.25). Catalysed by dTDP-L-rhamnose 4-epimerase: JJJ14_09680.
* Links Sinigrin and Sinigrin-6-phosphate. Sinigrin + Protein N(pi)-phospho-L-histidine <=> Sinigrin-6-phosphate + Protein histidine (R13791, EC 2.7.1.-). Catalysed by beta-glucoside PTS system EIICBA component: JJJ14_05555.
* D-Fructose <=> D-Fructose 6-phosphate. ATP + D-Fructose <=> ADP + D-Fructose 6-phosphate (R00760, EC 2.7.1.4). Catalysed by fructokinase: JJJ14_02080.
* Enzyme N6-(dihydrolipoyl)lysine + NAD+ <=> Enzyme N6-(lipoyl)lysine + NADH + H+ (R07618, EC 1.8.1.4). Catalysed by dihydrolipoyl dehydrogenase: lpdA.

Modules complete in this genome
* Valine/isoleucine biosynthesis, pyruvate => valine / 2-oxobutanoate => isoleucine (M00019)
* Cysteine biosynthesis, serine => cysteine (M00021)
* Tryptophan biosynthesis, chorismate => tryptophan (M00023)
* C10-C20 isoprenoid biosynthesis, bacteria (M00364)
* C10-C20 isoprenoid biosynthesis, archaea (M00365)
* Histidine biosynthesis, PRPP => histidine (M00026)
* Pantothenate biosynthesis, valine/L-aspartate => pantothenate (M00119)
* C5 isoprenoid biosynthesis, non-mevalonate pathway (M00096)
* Leucine biosynthesis, 2-oxoisovalerate => 2-oxoisocaproate (M00432)
* dTDP-L-Rha biosynthesis, Glc-1P => dTDP-L-Rha (M00793)
